# Pantothenate and CoA biosynthesis - Bacteroides fragilis 638R
KEGG pathway bfg00770
Organism: Bacteroides fragilis 638R (Prokaryotes > Bacteria > Bacteroidota > Bacteroides)
The steps and any description are KEGG's general ones. This genome's genes are matched to them by orthology.
Class: Metabolism > Metabolism of cofactors and vitamins

## Pantothenate biosynthesis, valine/L-aspartate => pantothenate (module M00119, complete in this genome)
(1) L-Valine <=> 3-Methyl-2-oxobutanoic acid. L-Valine + 2-Oxoglutarate <=> 3-Methyl-2-oxobutanoic acid + L-Glutamate (R01214, EC 2.6.1.42). Catalysed by branched-chain amino acid aminotransferase: BF638R_3846.
(2) 3-Methyl-2-oxobutanoic acid => 2-Dehydropantoate. 5,10-Methylenetetrahydrofolate + 3-Methyl-2-oxobutanoic acid + H2O <=> Tetrahydrofolate + 2-Dehydropantoate (R01226, EC 2.1.2.11). Catalysed by 3-methyl-2-oxobutanoate hydroxymethyltransferase: panB (BF638R_2278).
(3) 2-Dehydropantoate <=> (R)-Pantoate. (R)-Pantoate + NADP+ <=> 2-Dehydropantoate + NADPH + H+ (R02472, EC 1.1.1.169). Catalysed by 2-dehydropantoate 2-reductase: BF638R_4527.
(4) New starting compound: L-Aspartate => beta-Alanine. L-Aspartate <=> beta-Alanine + CO2 (R00489, EC 4.1.1.11). Catalysed by aspartate 1-decarboxylase: panD (BF638R_0986).
(5) (R)-Pantoate + beta-Alanine => Pantothenate. ATP + (R)-Pantoate + beta-Alanine <=> AMP + Diphosphate + Pantothenate (R02473, EC 6.3.2.1). Catalysed by pantoate--beta-alanine ligase: panC (BF638R_0985).

## Coenzyme A biosynthesis, pantothenate => CoA (module M00120, complete in this genome)
(1) Pantothenate => D-4'-Phosphopantothenate. ATP + Pantothenate <=> ADP + D-4'-Phosphopantothenate (R03018, EC 2.7.1.33). Catalysed by type III pantothenate kinase: BF638R_1053.
(2) D-4'-Phosphopantothenate => (R)-4'-Phosphopantothenoyl-L-cysteine. CTP + D-4'-Phosphopantothenate + L-Cysteine <=> CMP + Diphosphate + (R)-4'-Phosphopantothenoyl-L-cysteine (R04231, EC 6.3.2.5). Catalysed by phosphopantothenoylcysteine decarboxylase / phosphopantothenate---cysteine ligase: dfp (BF638R_2863).
(3) (R)-4'-Phosphopantothenoyl-L-cysteine => Pantetheine 4'-phosphate. (R)-4'-Phosphopantothenoyl-L-cysteine <=> Pantetheine 4'-phosphate + CO2 (R03269, EC 4.1.1.36). Catalysed by phosphopantothenoylcysteine decarboxylase / phosphopantothenate---cysteine ligase: dfp.
(4) Pantetheine 4'-phosphate <=> Dephospho-CoA. ATP + Pantetheine 4'-phosphate <=> Diphosphate + Dephospho-CoA (R03035, EC 2.7.7.3). Catalysed by pantetheine-phosphate adenylyltransferase: BF638R_4495.
(5) Dephospho-CoA => CoA. ATP + Dephospho-CoA <=> ADP + CoA (R00130, EC 2.7.1.24). Catalysed by dephospho-CoA kinase: BF638R_1216.

## Further reactions
  Pyruvate => (S)-2-Acetolactate. (S)-2-Acetolactate + CO2 <=> 2 Pyruvate (R00226, EC 2.2.1.6). Catalysed by acetolactate synthase I/II/III large subunit: ilvB (BF638R_3577), BF638R_2594; acetolactate synthase I/III small subunit: BF638R_3576.
  (S)-2-Acetolactate => (R)-2,3-Dihydroxy-3-methylbutanoate. (R)-2,3-Dihydroxy-3-methylbutanoate + NADP+ <=> (S)-2-Acetolactate + NADPH + H+ (R04439, EC 1.1.1.86). Catalysed by ketol-acid reductoisomerase: BF638R_3572.
  (R)-2,3-Dihydroxy-3-methylbutanoate => 3-Methyl-2-oxobutanoic acid. (R)-2,3-Dihydroxy-3-methylbutanoate <=> 3-Methyl-2-oxobutanoic acid + H2O (R04441, EC 4.2.1.9). Catalysed by dihydroxy-acid dehydratase: ilvD (BF638R_3578).
  Pantetheine => Pantetheine 4'-phosphate. ATP + Pantetheine <=> ADP + Pantetheine 4'-phosphate (R02971, EC 2.7.1.33). Catalysed by type III pantothenate kinase: BF638R_1053.
  N-((R)-Pantothenoyl)-L-cysteine => (R)-4'-Phosphopantothenoyl-L-cysteine. ATP + N-((R)-Pantothenoyl)-L-cysteine <=> ADP + (R)-4'-Phosphopantothenoyl-L-cysteine (R04391, EC 2.7.1.33). Catalysed by type III pantothenate kinase: BF638R_1053.

## Modules complete in this genome
  Valine/isoleucine biosynthesis, pyruvate => valine / 2-oxobutanoate => isoleucine (M00019)
  Pantothenate biosynthesis, valine/L-aspartate => pantothenate (M00119)
  Coenzyme A biosynthesis, pantothenate => CoA (M00120)
